Pyrimidine synthesis in Helicobacter pylori GAM270ASi
Subsystem of AGORA2 Helicobacter pylori GAM270ASi, a genome-scale metabolic model of Helicobacter pylori GAM270ASi, version 2.01. It holds 10 reactions and 11 genes.
Reactions are grouped by the subsystem they have in other AGORA2 strains.

- 2 ATP + L-glutamine + Water + Bicarbonate => 2 ADP + Carbamoyl phosphate + L-glutamate + 2 proton + hydrogenphosphate in the cytoplasm. Carbamoyl-Phosphate Synthase (Glutamine-Hydrolysing) (EC 6.3.5.5), encoded by 1159051.3.1219_4.peg or 1159051.3.1248_1.peg.
- L-aspartate + Carbamoyl phosphate => N-Carbamoyl-L-aspartate + proton + hydrogenphosphate in the cytoplasm. aspartate carbamoyltransferase (EC 2.1.3.2), encoded by 1159051.3.1081_5.peg.
- (S)-dihydroorotate + Water <=> N-Carbamoyl-L-aspartate + proton in the cytoplasm. Dihydroorotase (EC 3.5.2.3), encoded by 1159051.3.1363_6.peg.
- ATP + L-glutamine + Water + UTP => ADP + CTP + L-glutamate + 2 proton + hydrogenphosphate in the cytoplasm. CTP Synthase (Glutamine) (EC 6.3.4.2), encoded by 1159051.3.1061_19.peg.
- (S)-dihydroorotate + Ubiquinone-8 => Orotate + Ubiquinol-8 in the cytoplasm. dihydoorotic acid dehydrogenase (quinone8) (EC 1.3.5.2), encoded by 1159051.3.1152_7.peg.
- Orotate + 5-Phospho-alpha-D-ribose 1-diphosphate => Orotidine 5-phosphate + Diphosphate in the cytoplasm. Orotidine-5-phosphate pyrophosphate phosphoribosyltransferase (EC 2.4.2.10), encoded by 1159051.3.859_13.peg.
- proton + Orotidine 5-phosphate => Carbon dioxide + UMP in the cytoplasm. Orotidine-5-Phosphate Decarboxylase (EC 4.1.1.23), encoded by 1159051.3.542_14.peg.
- (S)-dihydroorotate + Menaquinone 8 => Menaquinol 8 + Orotate in the cytoplasm. dihydroorotic acid (menaquinone-8) (EC 1.3.5.2), encoded by 1159051.3.1152_7.peg.
- ATP + Uridine => ADP + proton + UMP in the cytoplasm. Uridine Kinase (ATP:Uridine) (EC 2.7.1.213, 2.7.1.48), no gene assigned.
- alpha-D-Ribose 5-phosphate + uracil <=> Water + Pseudouridine 5-phosphate in the cytoplasm. yUMP synthetase (EC 4.2.1.70), encoded by (HMPREF1423_RS09955 and unknown gene) or (HMPREF1423_RS09620 and unknown genes and HMPREF1423_RS04955 and unknown genes.